Transport in an organism or community that the file does not name
Subsystem of 2014_11_19_rxnset (marichards/methanococcus), a genome-scale metabolic model of an organism or community that the file does not name. It holds 46 reactions and 67 genes.
The model file names no subsystems; reactions are grouped by the subsystem or pathway that their identifiers have in BiGG, VMH, KEGG or MetaCyc, so a group may be only a fragment of its pathway.

1. Orthophosphate-ABC transport (rxn05145_c0), EC 3.6.3.27, 3.A.1.7.-, 7.3.2.1
   H2O [cytosol] + ATP [cytosol] + Phosphate [extracellular space] => H [cytosol] + 2 Phosphate [cytosol] + ADP [cytosol]
   Genes: mmp1098 and (mmp0345 or mmp1095) and mmp1097 and mmp1096

2. potassium transport out via proton antiport (rxn05596_c0), EC 2.A.37.-.-
   H [extracellular space] + K [cytosol] <=> H [cytosol] + K [extracellular space]
   Genes: mmp1430 or mmp1599

3. Nitrate-ABC transport (rxn05171_c0), EC 3.6.3.26, 7.3.2.e
   H2O [cytosol] + ATP [cytosol] + Nitrate [extracellular space] => H [cytosol] + Phosphate [cytosol] + ADP [cytosol] + Nitrate [cytosol]
   Genes: mmp1260

4. Na+:proline symport (rxn05221_c0)
   Na [extracellular space] + L-Proline [extracellular space] <=> Na [cytosol] + L-Proline [cytosol]
   Genes: (mmp1700 or mmp0220) or mmp0221

5. PIt8 (rxn05313_c0), EC 2.A.58.-.-
   Phosphate [extracellular space] + 3 Na [extracellular space] <=> Phosphate [cytosol] + 3 Na [cytosol]
   Genes: mmp0666

6. Proton sodium antiport (rxn05209_c0)
   2 H [cytosol] + Na [extracellular space] <=> 2 H [extracellular space] + Na [cytosol]
   Genes: mmp0864 or ((mmp0679 or mmp0587 or mmp0707)) or (mmp0679 or mmp0587 or mmp0707)

7. L-Alanine permease (rxn05215_c0)
   Na [extracellular space] + L-Alanine [extracellular space] <=> L-Alanine [cytosol] + Na [cytosol]
   Genes: mmp1511

8. D-Alanine permease (rxn13660_c0)
   Na [extracellular space] + D-Alanine [extracellular space] <=> D-Alanine [cytosol] + Na [cytosol]
   Genes: mmp1511

9. L-Proline-ABC transport (rxn05165_c0), EC 3.6.3.22
   H2O [cytosol] + ATP [cytosol] + L-Proline [extracellular space] => H [cytosol] + Phosphate [cytosol] + ADP [cytosol] + L-Proline [cytosol]
   Genes: mmp0868 or mmp0866

10. Taurine-ABC transport (rxn05172_c0), EC 3.6.3.36, 3.A.1.17.-
   H2O [cytosol] + ATP [cytosol] + Taurine [extracellular space] => H [cytosol] + Phosphate [cytosol] + ADP [cytosol] + Taurine [cytosol]
   Genes: mmp1260

11. L-Glutamine-ABC transport (rxn05155_c0), EC 3.6.3.21, 7.4.2.1
   H2O [cytosol] + ATP [cytosol] + L-Glutamine [extracellular space] => H [cytosol] + Phosphate [cytosol] + ADP [cytosol] + L-Glutamine [cytosol]
   Genes: mmp1224

12. Betaine-ABC transport (rxn05181_c0), EC 3.A.1.12.-
   H2O [cytosol] + ATP [cytosol] + BET [extracellular space] => H [cytosol] + Phosphate [cytosol] + ADP [cytosol] + BET [cytosol]
   Genes: mmp0868 or mmp0866

13. Hypoxanthine ion-coupled transport (rxn05201_c0)
   H [extracellular space] + HYXN [extracellular space] <=> H [cytosol] + HYXN [cytosol]
   Genes: mmp0689

14. iron (II) transport via ABC system (rxn05555_c0)
   H2O [cytosol] + ATP [cytosol] + Fe2 [extracellular space] => H [cytosol] + Phosphate [cytosol] + ADP [cytosol] + Fe2 [cytosol]
   Genes: mmp0630

15. chlorideion transport out via diffusion (rxn10473_c0)
   Cl- [extracellular space] <=> Cl- [cytosol]

16. formate transport in via proton symport (rxn05559_c0)
   H [extracellular space] + Formate [extracellular space] <=> H [cytosol] + Formate [cytosol]
   Genes: mmp1301

17. cytosine transport in via proton symport (rxn05527_c0)
   H [extracellular space] + Cytosine [extracellular space] <=> H [cytosol] + Cytosine [cytosol]
   Genes: mmp0789

18. sulfate transport in via proton symport (rxn05651_c0), EC 2.A.53.-.-
   H [extracellular space] + Sulfate [extracellular space] <=> H [cytosol] + Sulfate [cytosol]
   Genes: mmp0529 or mmp0663

19. Uracil ion-coupled transport (rxn05197_c0), EC 2.A.40.-.-
   H [extracellular space] + Uracil [extracellular space] <=> H [cytosol] + Uracil [cytosol]
   Genes: mmp0681

20. cobalt transport in/out via permease (no H+) (rxn10474_c0)
   Co2 [cytosol] <=> Co2 [extracellular space]
   Genes: mmp0711 or mmp1108

21. Thiamin-ABC transport (rxn05177_c0), EC 7.6.2.p
   H2O [cytosol] + ATP [cytosol] + Thiamin [extracellular space] => H [cytosol] + Phosphate [cytosol] + ADP [cytosol] + Thiamin [cytosol]
   Genes: mmp0110 or mmp1518

22. Urea transport via facilitate diffusion (rxn05667_c0)
   Urea [extracellular space] <=> Urea [cytosol]

23. Fe3+-ABC transport (rxn05195_c0), EC 3.6.3.30, 7.2.2.e
   H2O [cytosol] + ATP [cytosol] + fe3 [extracellular space] => H [cytosol] + Phosphate [cytosol] + ADP [cytosol] + fe3 [cytosol]

24. H2Ot5 (rxn05319_c0)
   H2O [cytosol] => H2O [extracellular space]

25. CO2 transport via diffusion (rxn05467_c0)
   CO2 [extracellular space] <=> CO2 [cytosol]

26. O2 transport via diffusion (rxn05468_c0)
   O2 [extracellular space] <=> O2 [cytosol]

27. zinc transport out via ABC system (rxn13918_c0), EC 3.6.3.5, 7.2.2.j
   H [cytosol] + Phosphate [cytosol] + ADP [cytosol] + Zn2 [extracellular space] => H2O [cytosol] + ATP [cytosol] + Zn2 [cytosol]

28. Fatty acid permease (rxn13160_c0)
   ddca [extracellular space] => ddca [cytosol]

29. NMN permease (rxn10181_c0)
   Nicotinamide_ribonucleotide [extracellular space] => Nicotinamide_ribonucleotide [cytosol]

30. FOLt (rxn05255_c0)
   H [extracellular space] + Folate [extracellular space] => H [cytosol] + Folate [cytosol]

31. Copper transport via ABC system (rxn10481_c0)
   H2O [cytosol] + ATP [cytosol] + Cu2 [extracellular space] => H [cytosol] + Phosphate [cytosol] + ADP [cytosol] + Cu2 [cytosol]
   Genes: mmp1165

32. spermine irreversible uniport (rxn09659_c0)
   Spermine [extracellular space] => Spermine [cytosol]

33. manganese transport in via proton symport (rxn05618_c0), EC 2.A.55.-.-
   H [extracellular space] + Mn2 [extracellular space] => H [cytosol] + Mn2 [cytosol]

34. calcium efflux  via ABC system (rxn05513_c0), EC 3.6.3.-, 3.6.3.8, 7.2.2.h
   H [cytosol] + Phosphate [cytosol] + ADP [cytosol] + Ca2 [extracellular space] => H2O [cytosol] + ATP [cytosol] + Ca2 [cytosol]

35. Dephospho-CoA transporter (rxn13781_c0)
   2 H [extracellular space] + Dephospho-CoA [extracellular space] => 2 H [cytosol] + Dephospho-CoA [cytosol]

36. Octadecenoate (n-C18:1) transport in via uniport (rxn09668_c0)
   octadecenoate [extracellular space] => octadecenoate [cytosol]

37. Menaquinone transport (rxn12664_c0)
   Menaquinone_7 [extracellular space] => Menaquinone_7 [cytosol]

38. Cobinamide transport via ABC system (rxn10449_c0), EC 7.6.2.g
   H2O [cytosol] + ATP [cytosol] + Cobinamide [extracellular space] => H [cytosol] + Phosphate [cytosol] + ADP [cytosol] + Cobinamide [cytosol]

39. Octadecanoate transport via proton symport (rxn10161_c0)
   H [extracellular space] + Octadecanoate (n-C18:0) [extracellular space] => H [cytosol] + Octadecanoate (n-C18:0) [cytosol]

40. oxidized glutathione irreversible uniport (rxn09677_c0)
   Oxidized_glutathione [extracellular space] => Oxidized_glutathione [cytosol]

41. Tetradecanoate transport via proton symport (rxn10163_c0)
   H [extracellular space] + Myristic_acid [extracellular space] => H [cytosol] + Myristic_acid [cytosol]

42. Ammonia transport via diffusion (rxn05466_c0)
   NH3 [extracellular space] => NH3 [cytosol]
   Genes: mmp0068 and mmp0065

43. Eha/Ehb
   Oxidizedferredoxin [cytosol] + 2 Na [extracellular space] + H2 [cytosol] => 2 H [cytosol] + Reducedferredoxin [cytosol] + 2 Na [cytosol]
   Genes: (mmp1448 and mmp1449 and mmp1450 and mmp1451 and mmp1452 and mmp1453 and mmp1454 and mmp1455 and mmp1456 and mmp1457 and mmp1458 and mmp1459 and mmp1460 and mmp1461 and mmp1462 and mmp1463 and mmp1464 and mmp1465 and mmp1466 and mmp1467) or (mmp1621 and mmp1622 and mmp1623 and mmp1624 and mmp1625 and mmp1626 and mmp1627 and mmp1628 and mmp1629 and mmp1073 and mmp1074 and mmp1469 and mmp0400)

44. Acetate transport (ACT)
   Acetate [extracellular space] <=> Acetate [cytosol]

45. magnesium transport in/out via permease (no H+) (rxn05616_c0), EC 1.A.35.-.-
   Mg [cytosol] <=> Mg [extracellular space]
   Genes: mmp0711 or mmp1108

46. magnesium transport via ABC system (rxn10571_c0), EC 3.6.3.2, 7.2.2.m
   H2O [cytosol] + Mg [extracellular space] + ATP [cytosol] => H [cytosol] + Mg [cytosol] + Phosphate [cytosol] + ADP [cytosol]

Genes: mmp0711, mmp1108, mmp1098, mmp0345, mmp1095, mmp1097, mmp1096, mmp1430, mmp1599, mmp1260, mmp1700, mmp0220, mmp0221, mmp0868, mmp0866, mmp0666, mmp1224, mmp0689, mmp0630, mmp1301, mmp0789, mmp0529, mmp0663, mmp0864, mmp0679, mmp0587, mmp0707, mmp0681, mmp0110, mmp1518, mmp1165, mmp0068, mmp0065, mmp1448, mmp1449, mmp1450, mmp1451, mmp1452, mmp1453, mmp1454, mmp1455, mmp1456, mmp1457, mmp1458, mmp1459, mmp1460, mmp1461, mmp1462, mmp1463, mmp1464, mmp1465, mmp1466, mmp1467, mmp1621, mmp1622, mmp1623, mmp1624, mmp1625, mmp1626, mmp1627, mmp1628, mmp1629, mmp1073, mmp1074, mmp1469, mmp0400, mmp1511